Pentose phosphate pathway in Nocardia farcinica IFM 10152
Subsystem of Nocardia_farcinica_IFM_10152_SEED_model (yw595/SEED), a genome-scale metabolic model of Nocardia farcinica IFM 10152. It holds 5 reactions and 6 genes.

1. Sedoheptulose-7-phosphate:D-glyceraldehyde-3-phosphate (rxn01200), EC 2.2.1.1
   Glyceraldehyde3-phosphate + Sedoheptulose7-phosphate <-> ribose-5-phosphate + D-Xylulose5-phosphate  (cytosol)
   Genes: (peg.3161 and peg.3162) or (peg.3487)

2. D-Fructose 6-phosphate:D-glyceraldehyde-3-phosphate glycolaldehyde (rxn00785), EC 2.2.1.1
   D-fructose-6-phosphate + Glyceraldehyde3-phosphate <-> D-Xylulose5-phosphate + D-Erythrose4-phosphate  (cytosol)
   Genes: (peg.3161 and peg.3162) or (peg.3487)

3. D-Ribulose-5-phosphate 3-epimerase (rxn01116), EC 5.1.3.1
   D-Ribulose5-phosphate <-> D-Xylulose5-phosphate  (cytosol)
   Genes: peg.3516

4. Sedoheptulose-7-phosphate:D-glyceraldehyde-3-phosphate (rxn01333), EC 2.2.1.2
   Glyceraldehyde3-phosphate + Sedoheptulose7-phosphate <-> D-fructose-6-phosphate + D-Erythrose4-phosphate  (cytosol)
   Genes: peg.3488

5. beta-D-Glucose-6-phosphate:NADP+ 1-oxoreductase (rxn01975), EC 1.1.1.49
   NADP + beta-D-Glucose 6-phosphate <-> NADPH + H+ + 6-phospho-D-glucono-1-5-lactone  (cytosol)
   Genes: peg.3489

Genes: peg.3161, peg.3162, peg.3487, peg.3488, peg.3516, peg.3489